One subsystem of m9-EX_sbt__D_e10.0-EX_arg__L_e10.0Context_Model (extrevaro/e-merlin), a genome-scale metabolic model of Escherichia coli str. K-12 substr. MG1655: 41 reactions and 13 genes.
The model file names no subsystems; reactions are grouped by the subsystem or pathway that their identifiers have in BiGG, VMH, KEGG or MetaCyc, so a group may be only a fragment of its pathway.

- Acetol cytosol + H+ + NADH -> (R)-Propane-1,2-diol + NAD+ in the cytosol. Aldose reductase (acetol), encoded by gldA [b3945].
- Glycerol 3-phosphate + Palmitoyl-ACP (n-C16:0ACP) -> 1-hexadecanoyl-sn-glycerol 3-phosphate + Acyl carrier protein in the cytosol. Glycerol-3-phosphate acyltransferase (C16:0) (EC 2.3.1.15), encoded by acpP [b1094] and plsB [b4041].
- 1-hexadecanoyl-sn-glycerol 3-phosphate + Palmitoyl-ACP (n-C16:0ACP) -> Acyl carrier protein + 1,2-dihexadecanoyl-sn-glycerol 3-phosphate in the cytosol. 1-hexadecanoyl-sn-glycerol 3-phosphate O-acyltransferase (n-C16:0) (EC 2.3.1.51), encoded by plsC [b3018].
- CTP C9H12N3O14P3 + H+ + 1,2-dihexadecanoyl-sn-glycerol 3-phosphate -> CDP-1,2-dihexadecanoylglycerol + Diphosphate in the cytosol. CDP-diacylglycerol synthetase (n-C16:0) (EC 2.7.7.41), encoded by cdsA [b0175].
- CDP-1,2-dihexadecanoylglycerol + Glycerol 3-phosphate -> CMP C9H12N3O8P + H+ + Phosphatidylglycerophosphate (dihexadecanoyl, n-C16:0) in the cytosol. Phosphatidylglycerol synthase (n-C16:0) (EC 2.7.8.5), encoded by pgsA [b1912].
- H2O + Phosphatidylglycerophosphate (dihexadecanoyl, n-C16:0) -> Phosphatidylglycerol (dihexadecanoyl, n-C16:0) + Phosphate in the cytosol. Phosphatidylglycerol phosphate phosphatase (n-C16:0) (EC 3.1.3.27), encoded by pgpA [b0418] or pgpB [b1278].
- CDP-1,2-dihexadecanoylglycerol + L-Serine -> CMP C9H12N3O8P + H+ + Phosphatidylserine (dihexadecanoyl, n-C16:0) in the cytosol. Phosphatidylserine syntase (n-C16:0) (EC 2.7.8.8), encoded by pssA [b2585].
- H+ + Phosphatidylserine (dihexadecanoyl, n-C16:0) -> CO2 + Phosphatidylethanolamine (dihexadecanoyl, n-C16:0) in the cytosol. Phosphatidylserine decarboxylase (n-C16:0) (EC 4.1.1.65), encoded by psd [b4160].
- Glycerol 3-phosphate + Cis-hexadec-9-enoyl-[acyl-carrier protein] (n-C16:1) -> 1-hexadec-9-enoyl-sn-glycerol 3-phosphate + Acyl carrier protein in the cytosol. Glycerol-3-phosphate acyltransferase (C16:1) (EC 2.3.1.15), encoded by acpP [b1094] and plsB [b4041].
- 1-hexadec-9-enoyl-sn-glycerol 3-phosphate + Cis-hexadec-9-enoyl-[acyl-carrier protein] (n-C16:1) -> Acyl carrier protein + 1,2-dihexadec-9-enoyl-sn-glycerol 3-phosphate in the cytosol. 1-hexadec-7-enoyl-sn-glycerol 3-phosphate O-acyltransferase (n-C16:1) (EC 2.3.1.51), encoded by plsC [b3018].
- CTP C9H12N3O14P3 + H+ + 1,2-dihexadec-9-enoyl-sn-glycerol 3-phosphate -> CDP-1,2-dihexadec-9-enoylglycerol + Diphosphate in the cytosol. CDP-diacylglycerol synthetase (n-C16:1) (EC 2.7.7.41), encoded by cdsA [b0175].
- CDP-1,2-dihexadec-9-enoylglycerol + Glycerol 3-phosphate -> CMP C9H12N3O8P + H+ + Phosphatidylglycerophosphate (dihexadec-9-enoyl, n-C16:1) in the cytosol. Phosphatidylglycerol synthase (n-C16:1) (EC 2.7.8.5), encoded by pgsA [b1912].
- H2O + Phosphatidylglycerophosphate (dihexadec-9-enoyl, n-C16:1) -> Phosphatidylglycerol (dihexadec-9-enoyl, n-C16:1) + Phosphate in the cytosol. Phosphatidylglycerol phosphate phosphatase (n-C16:1) (EC 3.1.3.27), encoded by pgpA [b0418] or pgpB [b1278].
- CDP-1,2-dihexadec-9-enoylglycerol + L-Serine -> CMP C9H12N3O8P + H+ + Phosphatidylserine (dihexadec-9-enoyl, n-C16:1) in the cytosol. Phosphatidylserine syntase (n-C16:1) (EC 2.7.8.8), encoded by pssA [b2585].
- H+ + Phosphatidylserine (dihexadec-9-enoyl, n-C16:1) -> CO2 + Phosphatidylethanolamine (dihexadec-9enoyl, n-C16:1) in the cytosol. Phosphatidylserine decarboxylase (n-C16:1) (EC 4.1.1.65), encoded by psd [b4160].
- Glycerol 3-phosphate + Cis-octadec-11-enoyl-[acyl-carrier protein] (n-C18:1) -> 1-octadec-11-enoyl-sn-glycerol 3-phosphate + Acyl carrier protein in the cytosol. Glycerol-3-phosphate acyltransferase (C18:1) (EC 2.3.1.15), encoded by acpP [b1094] and plsB [b4041].
- 1-octadec-11-enoyl-sn-glycerol 3-phosphate + Cis-octadec-11-enoyl-[acyl-carrier protein] (n-C18:1) -> Acyl carrier protein + 1,2-dioctadec-11-enoyl-sn-glycerol 3-phosphate in the cytosol. 1-octadec-7-enoyl-sn-glycerol 3-phosphate O-acyltransferase (n-C18:1) (EC 2.3.1.51), encoded by plsC [b3018].
- CTP C9H12N3O14P3 + H+ + 1,2-dioctadec-11-enoyl-sn-glycerol 3-phosphate -> CDP-1,2-dioctadec-11-enoylglycerol + Diphosphate in the cytosol. CDP-diacylglycerol synthetase (n-C18:1) (EC 2.7.7.41), encoded by cdsA [b0175].
- CDP-1,2-dioctadec-11-enoylglycerol + Glycerol 3-phosphate -> CMP C9H12N3O8P + H+ + Phosphatidylglycerophosphate (dioctadec-11-enoyl, n-C18:1) in the cytosol. Phosphatidylglycerol synthase (n-C18:1) (EC 2.7.8.5), encoded by pgsA [b1912].
- H2O + Phosphatidylglycerophosphate (dioctadec-11-enoyl, n-C18:1) -> Phosphatidylglycerol (dioctadec-11-enoyl, n-C18:1) + Phosphate in the cytosol. Phosphatidylglycerol phosphate phosphatase (n-C18:1) (EC 3.1.3.27), encoded by pgpA [b0418] or pgpB [b1278].
- CDP-1,2-dioctadec-11-enoylglycerol + L-Serine -> CMP C9H12N3O8P + H+ + Phosphatidylserine (dioctadec-11-enoyl, n-C18:1) in the cytosol. Phosphatidylserine syntase (n-C18:1) (EC 2.7.8.8), encoded by pssA [b2585].
- H+ + Phosphatidylserine (dioctadec-11-enoyl, n-C18:1) -> CO2 + Phosphatidylethanolamine (dioctadec-11-enoyl, n-C18:1) in the cytosol. Phosphatidylserine decarboxylase (n-C18:1) (EC 4.1.1.65), encoded by psd [b4160].
- Sn-Glycero-3-phosphocholine + H2O -> Choline C5H14NO + Glycerol 3-phosphate + H+ in the periplasm. Glycerophosphodiester phosphodiesterase (Glycerophosphocholine) (EC 3.1.4.2, 3.1.4.46), encoded by glpQ [b2239].
- Sn-Glycero-3-phosphoethanolamine + H2O -> Ethanolamine + Glycerol 3-phosphate + H+ in the periplasm. Glycerophosphodiester phosphodiesterase (Glycerophosphoethanolamine) (EC 3.1.4.2, 3.1.4.46), encoded by glpQ [b2239].
- Glycerophosphoserine + H2O -> Glycerol 3-phosphate + H+ + L-Serine in the periplasm. Glycerophosphodiester phosphodiesterase (Glycerophosphoserine) (EC 3.1.4.46), encoded by glpQ [b2239].
- Glycerophosphoglycerol + H2O -> Glycerol 3-phosphate + Glycerol + H+ in the periplasm. Glycerophosphodiester phosphodiesterase (Glycerophosphoglycerol) (EC 3.1.4.46), encoded by glpQ [b2239].
- 2 Phosphatidylglycerol (dihexadecanoyl, n-C16:0) <-> Cardiolipin (tetrahexadecanoyl, n-C16:0) + Glycerol in the periplasm. Cardiolipin synthase (periplasmic, n-C16:0), encoded by clsB [b0789] or clsA [b1249].
- 2 Phosphatidylglycerol (dihexadec-9-enoyl, n-C16:1) <-> Cardiolipin (tetrahexadec-9-enoyl, n-C16:1) + Glycerol in the periplasm. Cardiolipin synthase (periplasmic, n-C16:1), encoded by clsB [b0789] or clsA [b1249].
- 2 Phosphatidylglycerol (dioctadec-11-enoyl, n-C18:1) <-> Cardiolipin (tetraoctadec-11-enoyl, n-C18:1) + Glycerol in the periplasm. Cardiolipin synthase (periplasmic, n-C18:1), encoded by clsB [b0789] or clsA [b1249].
- Sn-Glycero-3-phospho-1-inositol + H2O -> Glycerol 3-phosphate + H+ + Myo-Inositol in the periplasm. Glycerophosphodiester phosphodiesterase (Glycerophosphoinositol) (EC 3.1.4.44), encoded by glpQ [b2239].
- H2O + Phosphatidylglycerophosphate (didodecanoyl, n-C12:0) -> Phosphatidylglycerol (didodecanoyl, n-C12:0) + Phosphate in the cytosol. Phosphatidylglycerol phosphate phosphatase (n-C14:0) (EC 3.1.3.27), encoded by pgpA [b0418] or pgpB [b1278].
- H2O + Phosphatidylglycerophosphate (didodecanoyl, n-C12:0) -> Phosphatidylglycerol (didodecanoyl, n-C12:0) + Phosphate in the periplasm. Phosphatidylglycerol phosphate phosphatase (periplasm, n-C14:0) (EC 3.1.3.27), encoded by pgpA [b0418] or pgpB [b1278].
- H2O + Phosphatidylglycerophosphate (ditetradecanoyl, n-C14:0) -> Phosphatidylglycerol (ditetradecanoyl, n-C14:0) + Phosphate in the cytosol. Phosphatidylglycerol phosphate phosphatase (n-C14:0), encoded by pgpA [b0418] or pgpB [b1278].
- H2O + Phosphatidylglycerophosphate (ditetradecanoyl, n-C14:0) -> Phosphatidylglycerol (ditetradecanoyl, n-C14:0) + Phosphate in the periplasm. Phosphatidylglycerol phosphate phosphatase (periplasm, n-C14:0), encoded by pgpA [b0418] or pgpB [b1278].
- H2O + Phosphatidylglycerophosphate (ditetradec-7-enoyl, n-C14:1) -> Phosphatidylglycerol (ditetradec-7-enoyl, n-C14:1) + Phosphate in the cytosol. Phosphatidylglycerol phosphate phosphatase (n-C14:1), encoded by pgpA [b0418] or pgpB [b1278].
- H2O + Phosphatidylglycerophosphate (ditetradec-7-enoyl, n-C14:1) -> Phosphatidylglycerol (ditetradec-7-enoyl, n-C14:1) + Phosphate in the periplasm. Phosphatidylglycerol phosphate phosphatase (periplasm, n-C14:1), encoded by pgpA [b0418] or pgpB [b1278].
- H2O + Phosphatidylglycerophosphate (dihexadecanoyl, n-C16:0) -> Phosphatidylglycerol (dihexadecanoyl, n-C16:0) + Phosphate in the periplasm. Phosphatidylglycerol phosphate phosphatase (periplasm, n-C16:0) (EC 3.1.3.27), encoded by pgpA [b0418] or pgpB [b1278].
- H2O + Phosphatidylglycerophosphate (dihexadec-9-enoyl, n-C16:1) -> Phosphatidylglycerol (dihexadec-9-enoyl, n-C16:1) + Phosphate in the periplasm. Phosphatidylglycerol phosphate phosphatase (periplasm, n-C16:1) (EC 3.1.3.27), encoded by pgpA [b0418] or pgpB [b1278].
- H2O + Phosphatidylglycerophosphate (dioctadecanoyl, n-C18:0) -> Phosphatidylglycerol (dioctadecanoyl, n-C18:0) + Phosphate in the cytosol. Phosphatidylglycerol phosphate phosphatase (n-C18:0) (EC 3.1.3.27), encoded by pgpA [b0418] or pgpB [b1278].
- H2O + Phosphatidylglycerophosphate (dioctadecanoyl, n-C18:0) -> Phosphatidylglycerol (dioctadecanoyl, n-C18:0) + Phosphate in the periplasm. Phosphatidylglycerol phosphate phosphatase (periplasm, n-C18:0) (EC 3.1.3.27), encoded by pgpA [b0418] or pgpB [b1278].
- H2O + Phosphatidylglycerophosphate (dioctadec-11-enoyl, n-C18:1) -> Phosphatidylglycerol (dioctadec-11-enoyl, n-C18:1) + Phosphate in the periplasm. Phosphatidylglycerol phosphate phosphatase (periplasm, n-C18:1) (EC 3.1.3.27), encoded by pgpA [b0418] or pgpB [b1278].

Genes: plsC, gldA, clsB, clsA, cdsA, acpP, plsB, glpQ, pgpA, pgpB, pgsA, psd, pssA

Subsystem: Glycerophospholipid metabolism